Pathway: Inositol phosphate metabolism - Clostridium pasteurianum BC1
KEGG pathway cpas00562
Organism: Clostridium pasteurianum BC1 (Prokaryotes > Bacteria > Clostridia > Clostridium)
Projected from a reference pathway through KEGG orthologs, so not all of it need apply to this organism.
Class: Metabolism > Carbohydrate metabolism

[Reactions]
1-Phosphatidyl-D-myo-inositol => Inositol 1-phosphate. 1-Phosphatidyl-D-myo-inositol + H2O <=> Inositol 1-phosphate + 1,2-Diacyl-sn-glycerol (R03332, EC 3.1.4.3). Catalysed by phospholipase C: Clopa_3296.
Glycerone phosphate => D-Glyceraldehyde 3-phosphate. D-Glyceraldehyde 3-phosphate <=> Glycerone phosphate (R01015, EC 5.3.1.1). Catalysed by triosephosphate isomerase (TIM): Clopa_3634.
